One subsystem of SRR9274755.asm1 (Gibbons-Lab/2021_microbiome_course_data), a genome-scale metabolic model of an organism or community that the file does not name: 40 reactions and 24 genes.
The model file names no subsystems; reactions are grouped by the subsystem or pathway that their identifiers have in BiGG, VMH, KEGG or MetaCyc, so a group may be only a fragment of its pathway.

- N-Acetyl-L-glutamate + ATP => N-Acetyl-L-glutamyl 5-phosphate + ADP in the cytosol. Acetylglutamate kinase (EC 2.7.2.8), encoded by k141_79_63.
- N-Acetyl-L-glutamate 5-semialdehyde + NADP+ + Phosphate <=> N-Acetyl-L-glutamyl 5-phosphate + H+ + NADPH in the cytosol. N-acetyl-g-glutamyl-phosphate reductase (EC 1.2.1.38), encoded by k141_117_20.
- N2-Acetyl-L-ornithine + 2-Oxoglutarate <=> N-Acetyl-L-glutamate 5-semialdehyde + L-Glutamate in the cytosol. Acetylornithine transaminase (EC 2.6.1.11), encoded by k141_117_19 or k141_82_9.
- ATP + L-Glutamate => ADP + L-Glutamate 5-phosphate in the cytosol. Glutamate 5-kinase (EC 2.7.2.11), encoded by k141_25_10 or k141_25_9.
- L-Glutamate 5-phosphate + H+ + NADPH => L-Glutamate 5-semialdehyde + NADP+ + Phosphate in the cytosol. Glutamate-5-semialdehyde dehydrogenase (EC 1.2.1.41), encoded by k141_25_10.
- L-Glutamate 5-semialdehyde => 1-Pyrroline-5-carboxylate + H2O + H+ in the cytosol. L-glutamate 5-semialdehyde dehydratase (spontaneous), spontaneous (no gene).
- 1-Pyrroline-5-carboxylate + 2 H2O + NAD+ => L-Glutamate + H+ + NADH in the cytosol. 1-pyrroline-5-carboxylate dehydrogenase (EC 1.2.1.88, 1.5.1.12), encoded by k141_96_59.
- 2-Oxoglutarate + Ornithine <=> L-Glutamate 5-semialdehyde + L-Glutamate in the cytosol. Ornithine transaminase (EC 2.6.1.13), encoded by k141_117_19 or k141_82_9.
- 1-Pyrroline-5-carboxylate + 2 H+ + NADPH => NADP+ + L-Proline in the cytosol. Pyrroline-5-carboxylate reductase (EC 1.5.1.2), encoded by k141_117_18.
- FAD + L-Proline => 1-Pyrroline-5-carboxylate + FADH2 + H+ in the cytosol. Proline dehydrogenase (EC 1.5.-.-, 1.5.99.8), encoded by k141_96_59.
- 1-Pyrroline-5-carboxylate + 2 H+ + NADH => NAD+ + L-Proline in the cytosol. Pyrroline-5-carboxylate reductase(nadh) (EC 1.5.1.2, 1.5.99.8), encoded by k141_117_18.
- L-Proline + Ubiquinone-8 => 1-Pyrroline-5-carboxylate + H+ + Ubiquinol-8 in the cytosol. Proline dehydrogenase (q8), encoded by k141_96_59.
- L-Glutamate 5-phosphate + H+ + NADH => L-Glutamate 5-semialdehyde + NAD+ + Phosphate in the cytosol. Glutamate 5 semialdehyde dehydrogenase (EC 1.2.1.41), encoded by k141_25_10.
- S-Adenosyl-L-methionine + H+ => S-Adenosylmethioninamine + CO2 in the cytosol. Adenosylmethionine decarboxylase (EC 4.1.1.50), encoded by k141_72_5.
- S-Adenosylmethioninamine + Putrescine => 5-Methylthioadenosine + H+ + Spermidine in the cytosol. Spermidine synthase (EC 2.5.1.16), no gene assigned.
- 5-Methylthioadenosine + H2O => 5-Methylthio-D-ribose + Adenine in the cytosol. Methylthioadenosine nucleosidase (EC 3.2.2.16, 3.2.2.9), encoded by k141_17_67.
- 5-Methylthio-D-ribose + ATP => 5-Methylthio-5-deoxy-D-ribose 1-phosphate + ADP + H+ in the cytosol. 5-methylthioribose kinase (EC 2.7.1.100), no gene assigned.
- 5-Methylthio-5-deoxy-D-ribose 1-phosphate <=> 5-Methylthio-5-deoxy-D-ribulose 1-phosphate in the cytosol. 5-methylthioribose-1-phosphate isomerase (EC 5.3.1.23), no gene assigned.
- 5-Methylthio-5-deoxy-D-ribulose 1-phosphate => 2,3-diketo-5-methylthio-1-phosphopentane + H2O in the cytosol. 5-Methylthio-5-deoxy-D-ribulose 1-phosphate dehydratase (EC 4.2.1.109), no gene assigned.
- H2O + L-Prolinylglycine => Glycine + L-Proline in the cytosol. Aminopeptidase (pro-gly), encoded by k141_111_56 or k141_29_76.
- L-Arginine + H+ => Agmatine + CO2 in the periplasm. Arginine decarboxylase (EC 4.1.1.19), encoded by k141_79_64.
- 2 ATP + L-Glutamine + H2O + Bicarbonate => 2 ADP + Carbamoyl phosphate + L-Glutamate + 2 H+ + Phosphate in the cytosol. Carbamoyl-phosphate synthase (glutamine-hydrolysing) (EC 6.3.5.5), encoded by k141_14_14 or k141_14_15 or k141_56_51 or (k141_14_14 and k141_14_15) or (k141_14_14 and k141_56_51).
- Carbamoyl phosphate + Ornithine <=> L-Citrulline + H+ + Phosphate in the cytosol. Ornithine carbamoyltransferase (EC 2.1.3.3), encoded by k141_25_11.
- L-Aspartate + ATP + L-Citrulline => AMP + N(omega)-(L-Arginino)succinate + H+ + Diphosphate in the cytosol. Argininosuccinate synthase (EC 6.3.4.5), encoded by k141_117_21 or k141_17_31.
- N(omega)-(L-Arginino)succinate <=> L-Arginine + Fumarate in the cytosol. Argininosuccinate lyase (EC 4.3.2.1), encoded by k141_17_31.
- L-Arginine + H+ => Agmatine + CO2 in the cytosol. Arginine decarboxylase (EC 4.1.1.19), encoded by k141_79_64.
- L-Arginine + Pyruvate <=> 2-Oxoarginine + L-Alanine in the cytosol. L Arginine pyruvate transaminase (EC 2.6.1.84), encoded by k141_95_10.
- 2-Oxoglutarate + Putrescine => 4-Aminobutanal + L-Glutamate in the cytosol. Putrescine Transaminase (EC 2.6.1.29, 2.6.1.82), encoded by k141_38_82.
- 4-Aminobutanal + H2O + NAD+ => 4-Aminobutanoate + 2 H+ + NADH in the cytosol. Aminobutyraldehyde dehydrogenase (EC 1.2.1.-, 1.2.1.19, 1.2.1.3), encoded by k141_57_50.
- 4-Aminobutanoate + 2-Oxoglutarate => L-Glutamate + Succinic semialdehyde in the cytosol. 4-aminobutyrate transaminase (EC 2.6.1.19), encoded by k141_38_82 or k141_82_9.
- H2O + NAD+ + Succinic semialdehyde => 2 H+ + NADH + Succinate in the cytosol. Succinate-semialdehyde dehydrogenase (NAD) (EC 1.2.1.16, 1.2.1.24), encoded by k141_57_50.
- H2O + NADP+ + Succinic semialdehyde => 2 H+ + NADPH + Succinate in the cytosol. Succinate-semialdehyde dehydrogenase (NADP) (EC 1.2.1.16, 1.2.1.79), encoded by k141_57_50 or k141_96_59.
- 2-Oxoglutarate + L erythro 4 Hydroxyglutamate => 4 Hydroxy 2 oxoglutarate + L-Glutamate in the cytosol. L erythro 4 Hydroxyglutamate2 oxoglutarate aminotransferase (EC 2.6.1.23), encoded by k141_100_113 or k141_126_60 or k141_95_10.
- L 1 Pyrroline 3 hydroxy 5 carboxylate + 2 H+ + NADH => Trans 4 Hydroxy L proline + NAD+ in the cytosol. L hydroxyproline reductase  NAD (EC 1.5.1.12, 1.5.1.2), encoded by k141_117_18.
- L 1 Pyrroline 3 hydroxy 5 carboxylate + 2 H+ + NADPH <=> Trans 4 Hydroxy L proline + NADP+ in the cytosol. L hydroxyproline reductase  NADP (EC 1.5.1.12, 1.5.1.2), encoded by k141_117_18.
- Trans 4 Hydroxy L proline + NAD+ <=> L 1 Pyrroline 3 hydroxy 5 carboxylate + 2 H+ + NADH in the cytosol. Trans-4-Hydroxy-L-proline:NAD+ 5-oxidoreductase Arginine and proline metabolism EC:1.5.1.2 (EC 1.5.1.12), encoded by k141_117_18 or k141_96_59.
- L 1 Pyrroline 3 hydroxy 5 carboxylate + 2 H2O + NAD+ => L erythro 4 Hydroxyglutamate + H+ + NADH in the cytosol. L-1-pyrroline-3-hydroxy-5-carboxylate dehydrogenase (EC 1.2.1.88, 1.5.1.12), encoded by k141_96_59.
- L 1 Pyrroline 3 hydroxy 5 carboxylate + NADH + 2 H+ => Trans 4 Hydroxy L proline + NAD+ in the cytosol. PY5CCR, encoded by k141_117_18.
- L 1 Pyrroline 3 hydroxy 5 carboxylate + NADPH + 2 H+ => Trans 4 Hydroxy L proline + NADP+ in the cytosol. PY5CCR2, encoded by k141_117_18.
- L 1 Pyrroline 3 hydroxy 5 carboxylate + 2 H2O + NADP+ => L erythro 4 Hydroxyglutamate + H+ + NADPH in the cytosol. PY5CDHE, encoded by k141_96_59.

Genes: k141_38_82, k141_82_9, k141_57_50, k141_79_63, k141_117_19, k141_72_5, k141_117_20, k141_111_56, k141_29_76, k141_79_64, k141_17_31, k141_117_21, k141_95_10, k141_14_14, k141_14_15, k141_56_51, k141_100_113, k141_126_60, k141_25_10, k141_25_9, k141_117_18, k141_96_59, k141_17_67, k141_25_11

Subsystem: Arginine and proline metabolism